One subsystem of KBase model GCF_000982715.1, a genome-scale metabolic model of Rhodococcus aetherivorans: 7 reactions and 8 genes.
The model file names no subsystems; reactions are grouped by the subsystem or pathway that their identifiers have in BiGG, VMH, KEGG or MetaCyc, so a group may be only a fragment of its pathway.

reaction | equation | compartment | EC | gene rule | PMID
5-methyltetrahydrofolate:NADP+ oxidoreductase | NADP + 5-Methyltetrahydrofolate <=> NADPH + H+ + 5-10-Methylenetetrahydrofolate | cytosol | 1.5.1.20 | AAT18_RS15385 | -
5,10-methylenetetrahydrofolate:NADP+ oxidoreductase | NADP + 5-10-Methylenetetrahydrofolate <=> NADPH + 5-10-Methenyltetrahydrofolate | cytosol | 1.5.1.5 | AAT18_RS17670 | -
5,10-Methenyltetrahydrofolate 5-hydrolase(decyclizing) | H2O + 5-10-Methenyltetrahydrofolate <=> H+ + 10-Formyltetrahydrofolate | cytosol | 3.5.4.9 | AAT18_RS17670 | -
5-methyltetrahydrofolate:NAD+ oxidoreductase | NAD + 5-Methyltetrahydrofolate <=> NADH + H+ + 5-10-Methylenetetrahydrofolate | cytosol | 1.5.1.20 | AAT18_RS15385 | -
5-Formyltetrahydrofolate cyclo-ligase (ADP-forming) | ATP + 5-Formyltetrahydrofolate => ADP + Phosphate + 5-10-Methenyltetrahydrofolate | cytosol | 6.3.3.2 | AAT18_RS06950 | -
5,6,7,8-Tetrahydrofolate:NADP+ oxidoreductase | NADP + Tetrahydrofolate <=> NADPH + H+ + Dihydrofolate | cytosol | 1.5.1.3 | AAT18_RS03920 and AAT18_RS06225 and AAT18_RS06690 and AAT18_RS17740 and AAT18_RS21215 | -
Dihydrofolate:NADP+ oxidoreductase | NADP + Dihydrofolate <=> NADPH + H+ + Folate | cytosol | 1.5.1.3 | AAT18_RS03920 and AAT18_RS06225 and AAT18_RS06690 and AAT18_RS17740 and AAT18_RS21215 | -

Genes: AAT18_RS15385, AAT18_RS17670, AAT18_RS06950, AAT18_RS03920, AAT18_RS06225, AAT18_RS06690, AAT18_RS17740, AAT18_RS21215

Subsystem: One carbon pool by folate